Cardiolipin Biosynthesis CL(i-13:0/a-13:0/i-22:0/i-21:0)[rac] (PW573380)

Organism: Bos taurus
Category: Metabolic
Propagated by homology from PW363586

Description
Cardiolipin (CL) is an important component of the inner mitochondrial membrane where it constitutes about 20% of the total lipid composition. It is essential for the optimal function of numerous enzymes that are involved in mitochondrial energy metabolism (Wikipedia). Cardiolipin biosynthesis occurs mainly in the mitochondria, but there also exists an alternative synthesis route for CDP-diacylglycerol that takes place in the endoplasmic reticulum. This second route may supplement this pathway. All membrane-localized enzymes are coloured dark green in the image. First, dihydroxyacetone phosphate (or glycerone phosphate) from glycolysis is used by the cytosolic enzyme glycerol-3-phosphate dehydrogenase [NAD(+)] to synthesize sn-glycerol 3-phosphate. Second, the mitochondrial outer membrane enzyme glycerol-3-phosphate acyltransferase esterifies an acyl-group to the sn-1 position of sn-glycerol 3-phosphate to form 1-acyl-sn-glycerol 3-phosphate (lysophosphatidic acid or LPA). Third, the enzyme 1-acyl-sn-glycerol-3-phosphate acyltransferase converts LPA into phosphatidic acid (PA or 1,2-diacyl-sn-glycerol 3-phosphate) by esterifying an acyl-group to the sn-2 position of the glycerol backbone. PA is then transferred to the inner mitochondrial membrane to continue cardiolipin synthesis. Fourth, magnesium-dependent phosphatidate cytidylyltransferase catalyzes the conversion of PA into CDP-diacylglycerol. Fifth, CDP-diacylglycerol--glycerol-3-phosphate 3-phosphatidyltransferase synthesizes phosphatidylglycerophosphate (PGP). Sixth, phosphatidylglycerophosphatase and protein-tyrosine phosphatase dephosphorylates PGP to form phosphatidylglycerol (PG). Last, cardiolipin synthase catalyzes the synthesis of cardiolipin by transferring a phosphatidyl group from a second CDP-diacylglycerol to PG. It requires a divalent metal cation cofactor.

Proteins
Glycerol-3-phosphate dehydrogenase [NAD(+)], cytoplasmic (GPD1, Q5EA88); Glycerol-3-phosphate dehydrogenase [NAD(+)], cytoplasmic (GPD1, Q2HJE6); Phosphatidate cytidylyltransferase 2 (CDS2, A0JNC1); CDP-diacylglycerol--glycerol-3-phosphate 3-phosphatidyltransferase, mitochondrial (PGS1, Q2KJ28); Glycerol-3-phosphate acyltransferase; 1-Acyl-sn-glycerol-3-phosphate acyltransferase epsilon; Phosphatidylglycerophosphatase and protein-tyrosine phosphatase 1; Cardiolipin synthase

Genes in the diagram
GPAM, AGPAT4, PTPMT1, CRLS1

Metabolites
Anteisotridecanoyl-CoA; CDP-DG(i-13:0/a-13:0); CDP-DG(i-22:0/i-21:0); Coenzyme A; Cytidine monophosphate; Cytidine triphosphate; Dihydroxyacetone phosphate; Glycerol 3-phosphate; Hydrogen Ion; Isotridecanoyl-CoA; LysoPA(i-13:0/0:0); NAD; NADH; PA(i-13:0/a-13:0); PG(16:0/16:0); PGP(i-13:0/a-13:0); Phosphate; Pyrophosphate; Water

Reactions among these elements
1. Dihydroxyacetone phosphate + NADH => Glycerol 3-phosphate + NAD; enzyme: Glycerol-3-phosphate dehydrogenase [NAD(+)], cytoplasmic (GPD1)
2. Isotridecanoyl-CoA + Glycerol 3-phosphate => Coenzyme A + LysoPA(i-13:0/0:0); enzyme: Glycerol-3-phosphate acyltransferase
3. LysoPA(i-13:0/0:0) + Anteisotridecanoyl-CoA => PA(i-13:0/a-13:0) + Coenzyme A; enzyme: 1-Acyl-sn-glycerol-3-phosphate acyltransferase epsilon
4. Cytidine triphosphate + PA(i-13:0/a-13:0) => Pyrophosphate + CDP-DG(i-13:0/a-13:0); enzyme: Phosphatidate cytidylyltransferase 2
5. CDP-DG(i-13:0/a-13:0) + Glycerol 3-phosphate => PGP(i-13:0/a-13:0) + Cytidine monophosphate; enzyme: CDP-diacylglycerol--glycerol-3-phosphate 3-phosphatidyltransferase, mitochondrial